Reactions with no subsystem in Paenibacillus mucilaginosus (strain KNP414) (part 3 of 6)
Subsystem of Path2Models BMID000000141518, a genome-scale metabolic model of Paenibacillus mucilaginosus (strain KNP414). It holds 746 reactions and 589 genes.

288. MNXR24321_i, EC 3.1.26.12
   RNase E mRNA processing substrate <=> RNase E processing product mRNA + a single-stranded RNA  (intracellular)
   Genes: MetaCyc_GJD1_2304_MONOMER or MetaCyc_GJD1_6440_MONOMER

289. MNXR24322_i, EC 3.1.26.12
   5S rRNA + 2 a single-stranded RNA <=> 9S rRNA  (intracellular)
   Genes: MetaCyc_GJD1_2304_MONOMER or MetaCyc_GJD1_6440_MONOMER

290. MNXR19663_i, EC 3.1.26.3
   RNase III mRNA processing substrate <=> RNase III processing product mRNA + 2 a single-stranded RNA  (intracellular)
   Genes: MetaCyc_GJD1_2304_MONOMER or MetaCyc_GJD1_6440_MONOMER

291. MNXR24323_i, EC 3.1.26.12
   RNase G degradation substrate mRNA <=> 2 a single-stranded RNA  (intracellular)
   Genes: MetaCyc_GJD1_2304_MONOMER or MetaCyc_GJD1_6440_MONOMER

292. MNXR19665_i, EC 3.1.26.5
   a tRNA precursor with a 5' extension and a short 3' extension <=> a single-stranded RNA + a tRNA precursor with a short 3' extension  (intracellular)
   Genes: MetaCyc_GJD1_2304_MONOMER or MetaCyc_GJD1_6440_MONOMER or MetaCyc_GJD1_7984_MONOMER

293. MNXR38002_i, EC 3.1.13.5
   a tRNA precursor with a short 3' extension <=> an uncharged tRNA + a nucleoside monophosphate  (intracellular)

294. MNXR38000_i, EC 2.7.7.56
   ribonucleoside diphosphate + an uncharged tRNA <=> a tRNA precursor with a short 3' extension + phosphate  (intracellular)
   Genes: MetaCyc_GJD1_6495_MONOMER

295. MNXR61637_i, EC 3.1.11.6
   H2O + single-stranded DNA <=> a single-stranded oligodeoxyribonucleotide + a nucleoside monophosphate  (intracellular)
   Genes: MetaCyc_GJD1_2678_MONOMER

296. MNXR37944_i, EC 3.1.13.1
   a tRNA precursor with a 5' extension and a long 3' trailer <=> a tRNA precursor with a 5' extension + a nucleoside monophosphate  (intracellular)
   Genes: MetaCyc_GJD1_225_MONOMER

297. MNXR61655_i, EC 3.1.26.4
   H2O + a RNA-DNA hybrid <=> DNA + a nucleoside monophosphate  (intracellular)
   Genes: MetaCyc_GJD1_5837_MONOMER

298. 5'-ribonucleotide phosphohydrolase (MNXR36394_i), EC 3.1.3.31, 3.1.3.5
   H2O + a nucleoside monophosphate <=> ribonucleoside + phosphate  (intracellular)
   Genes: MetaCyc_GJD1_7378_MONOMER

299. Nucleotide phosphohydrolase (MNXR48454_i), EC 3.1.3.31
   H2O + a nucleotide <=> ribonucleoside + phosphate  (intracellular)
   Genes: MetaCyc_GJD1_7197_MONOMER

300. MNXR61738_i, EC 3.2.2.21
   DNA + an alkylated nucleobase <=> an alkylated DNA + H2O  (intracellular)
   Genes: MetaCyc_GJD1_3362_MONOMER or MetaCyc_GJD1_5286_MONOMER

301. Deoxynucleoside triphosphate:DNA deoxynucleotidyltransferase (MNXR59141_i), EC 2.7.7.31, 2.7.7.49, 2.7.7.7
   2'-deoxyribonucleoside triphosphate + DNA <=> diphosphate(3-) + DNA  (intracellular)
   Genes: MetaCyc_GJD1_6166_MONOMER or MetaCyc_GJD1_1272_MONOMER or MetaCyc_GJD1_1623_MONOMER or MetaCyc_GJD1_1629_MONOMER or MetaCyc_GJD1_4163_MONOMER or MetaCyc_GJD1_5315_MONOMER or MetaCyc_GJD1_7633_MONOMER or MetaCyc_GJD1_7647_MONOMER

302. MNXR61938_i, EC 6.5.1.2
   DNA + NAD(+) + (deoxynucleotides)(m) <=> AMP + beta-nicotinamide D-ribonucleotide + (deoxynucleotides)(m)  (intracellular)
   Genes: MetaCyc_GJD1_5586_MONOMER

303. MNXR61937_i, EC 6.5.1.1
   diphosphate(3-) + AMP + deoxyribonucleotide <=> deoxyribonucleotide + ATP + (deoxynucleotides)(m)  (intracellular)
   Genes: MetaCyc_GJD1_5586_MONOMER

304. MNXR61647_i, EC 3.1.21.7
   H2O + DNA <=> a 5'-phospho terminated DNA + a 3'-hydroxy terminated DNA  (intracellular)
   Genes: MetaCyc_GJD1_7147_MONOMER

305. MNXR9544_i, EC 4.1.99.18
   diphosphate(3-) + precursor Z <=> GTP  (intracellular)
   Genes: MetaCyc_GJD1_3526_MONOMER

306. MNXR24844_i, EC 2.7.7.72
   ATP + a tRNA precursor + 2 CTP(3-) <=> 3 diphosphate(3-) + a tRNA containing a 3' CCA end  (intracellular)
   Genes: MetaCyc_GJD1_2820_MONOMER

307. MNXR21418_i, EC 2.7.7.80
   a carboxy-adenylated small subunit of molybdopterin synthase + diphosphate(3-) <=> a small subunit of molybdopterin synthase + ATP  (intracellular)

308. MNXR63500_i, EC 2.8.1.12
   2 a small subunit of molybdopterin synthase + molybdopterin(3-) <=> 2 a thiocarboxylated small subunit of molybdopterin synthase + precursor Z + H2O  (intracellular)

309. MNXR22178_i, EC 2.8.1.11
   a carboxy-adenylated small subunit of molybdopterin synthase + an [L-cysteine desulfurase]-S-sulfanyl-L-cysteine <=> a thiocarboxylated small subunit of molybdopterin synthase + AMP + an L-cysteine desulfurase  (intracellular)

310. MNXR22265_i
   AMP + an L-cysteine desulfurase + a thiocarboxy-adenylated-[ThiS-Protein] <=> an [L-cysteine desulfurase]-S-sulfanyl-L-cysteine + a carboxy-adenylated-[ThiS sulfur-carrier protein]  (intracellular)

311. MNXR49618_i
   an L-cysteine desulfurase + S-sulfanyl-[acceptor] <=> an [L-cysteine desulfurase]-S-sulfanyl-L-cysteine + a sulfur acceptor  (intracellular)
   Genes: MetaCyc_GJD1_4101_MONOMER

312. MNXR24160_i, EC 2.8.1.7
   L-cysteine zwitterion + an L-cysteine desulfurase <=> L-alanine zwitterion + an [L-cysteine desulfurase]-S-sulfanyl-L-cysteine  (intracellular)
   Genes: MetaCyc_GJD1_4101_MONOMER

313. L-2,4-Diaminobutanoate:pyruvate aminotransferase (MNXR8237_i), EC 2.6.1.46
   pyruvate + L-2,4-diazaniumylbutyrate <=> L-alanine zwitterion + L-aspartate 4-semialdehyde  (intracellular)
   Genes: MetaCyc_GJD1_5130_MONOMER

314. MNXR49832_i, EC 2.8.1.7
   L-cysteine zwitterion + a [ThiI sulfur-carrier protein]-L-cysteine <=> a [ThiI sulfur-carrier protein]-S-sulfanylcysteine + L-alanine zwitterion  (intracellular)
   Genes: MetaCyc_GJD1_4101_MONOMER

315. MNXR24016_i
   a ThiI sulfur-carrier protein + AMP + a thiocarboxy-adenylated-[ThiS-Protein] <=> a [ThiI sulfur-carrier protein]-S-sulfanylcysteine + a carboxy-adenylated-[ThiS sulfur-carrier protein]  (intracellular)

316. MNXR62633_i, EC 2.8.1.7
   H(+) + L-cysteine zwitterion + a sulfur acceptor <=> L-alanine zwitterion + S-sulfanyl-[acceptor]  (intracellular)
   Genes: MetaCyc_GJD1_4101_MONOMER

317. MNXR49040_i, EC 2.8.1.6
   H(+) + biotin + 2 5'-deoxyadenosine + 2 L-methionine zwitterion + an unsulfurated sulfur acceptor <=> dethiobiotin(1-) + 2 S-adenosyl-L-methionine + S-sulfanyl-[acceptor]  (intracellular)
   Genes: MetaCyc_GJD1_574_MONOMER

318. MNXR37815_i, EC 2.1.1.151
   H(+) + S-adenosyl-L-homocysteine + cobalt-precorrin-3 <=> S-adenosyl-L-methionine + cobalt-precorrin-2  (intracellular)
   Genes: MetaCyc_GJD1_6829_MONOMER

319. MNXR63613_i, EC 4.99.1.3
   4 H(+) + cobalt-precorrin-2 <=> precorrin-2(7-) + Co(2+)  (intracellular)
   Genes: MetaCyc_GJD1_6834_MONOMER

320. MNXR6043_i, EC 2.1.1.107
   S-adenosyl-L-homocysteine + precorrin-2(7-) <=> S-adenosyl-L-methionine + precorrin-1(8-)  (intracellular)

321. S-adenosyl-L-methionine:uroporphyrinogen-III C-methyltransferase (MNXR5475_i), EC 2.1.1.107
   H(+) + S-adenosyl-L-homocysteine + precorrin-1(8-) <=> S-adenosyl-L-methionine + uroporphyrinogen III(8-)  (intracellular)

322. MNXR9219_i, EC 2.1.1.196
   2 H(+) + S-adenosyl-L-methionine + cobalt-precorrin-7 <=> CO(2) + S-adenosyl-L-homocysteine + cobalt-precorrin-8x  (intracellular)
   Genes: MetaCyc_GJD1_6830_MONOMER

323. MNXR37818_i
   cobalt-precorrin-8x <=> cobyrinate  (intracellular)
   Genes: MetaCyc_GJD1_6832_MONOMER

324. MNXR63614_i, EC 6.3.5.11
   2 H2O + 2 ATP + 2 L-glutamine zwitterion + cobyrinate <=> 3 H(+) + 2 ADP + 2 L-glutamate + 2 phosphate + cob(II)yrinic acid a,c diamide(4-)  (intracellular)
   Genes: MetaCyc_GJD1_5798_MONOMER

325. MNXR62101_i, EC 1.16.8.1
   3 H(+) + flavin mononucleotide + 2 cob(I)yrinate a,c-diamide <=> FMNH2 + 2 cob(II)yrinic acid a,c diamide(4-)  (intracellular)

326. MNXR55407_i, EC 1.14.14.5
   H(+) + butanal + H2O + flavin mononucleotide + HSO(3)(-) <=> FMNH2 + dioxygen + butane-1-sulfonate  (intracellular)
   Genes: MetaCyc_GJD1_3069_MONOMER

327. MNXR55404_i, EC 1.14.14.5
   H(+) + H2O + glycolaldehyde + flavin mononucleotide + HSO(3)(-) <=> 2-hydroxyethane-1-sulfonate + FMNH2 + dioxygen  (intracellular)
   Genes: MetaCyc_GJD1_3069_MONOMER

328. L-phenylalanine,tetrahydrobiopterin:oxygen oxidoreductase(4-hydroxylating) (MNXR4244_i), EC 1.14.16.1
   5,6,7,8-tetrahydrobiopterin + dioxygen + L-phenylalanine <=> 4a-hydroxytetrahydrobiopterin + L-tyrosine zwitterion  (intracellular)

329. MNXR26467_i, EC 1.7.3.3
   H(+) + urate + H2O + dioxygen <=> 5-hydroxyisouric acid + hydrogen peroxide  (intracellular)
   Genes: MetaCyc_GJD1_3236_MONOMER

330. phytanoyl-CoA, 2-oxoglutarate:oxygen oxidoreductase (2-hydroxylating) (MNXR4258_i), EC 1.14.11.18
   CO(2) + succinate(2-) + 2-hydroxyphytanoyl-CoA(4-) <=> 2-oxoglutarate + dioxygen + phytanoyl-CoA(4-)  (intracellular)
   Genes: MetaCyc_GJD1_999_MONOMER or MetaCyc_GJD1_1728_MONOMER or MetaCyc_GJD1_1738_MONOMER or MetaCyc_GJD1_1778_MONOMER or MetaCyc_GJD1_2396_MONOMER or MetaCyc_GJD1_3674_MONOMER

331. MNXR64142_i, EC 1.14.11.-
   CO(2) + succinate(2-) + a 2-hydroxy-3-methyl-branched 2,3,4-saturated fatty acyl-CoA <=> 2-oxoglutarate + dioxygen + a 3-methyl-branched 2,3,4-saturated fatty acyl-CoA  (intracellular)
   Genes: MetaCyc_GJD1_999_MONOMER or MetaCyc_GJD1_1728_MONOMER or MetaCyc_GJD1_1738_MONOMER or MetaCyc_GJD1_1778_MONOMER or MetaCyc_GJD1_2396_MONOMER or MetaCyc_GJD1_3674_MONOMER

332. MNXR64141_i, EC 6.2.1.-
   diphosphate(3-) + AMP + a 3-methyl-branched 2,3,4-saturated fatty acyl-CoA <=> CoA + ATP + a 3-methyl-branched 2,3,4-saturated fatty acid  (intracellular)

333. MNXR3069_i, EC 1.1.1.42
   D-threo-isocitrate(3-) + NADP(+) <=> CO(2) + 2-oxoglutarate + NADPH  (intracellular)
   Genes: MetaCyc_GJD1_1281_MONOMER

334. MNXR63793_i, EC 2.3.1.41
   H(+) + a hexanoyl-[acp] + malonyl-CoA <=> CoA + CO(2) + a 3-oxo-octanoyl-[acp]  (intracellular)
   Genes: MetaCyc_GJD1_5181_MONOMER

335. MNXR37881_i, EC 2.3.1.41
   CO(2) + a 3-oxo-octanoyl-[acp] + holo-[acyl-carrier protein] <=> a malonyl-[acp] + a hexanoyl-[acp]  (intracellular)

336. MNXR64084_i, EC 2.3.1.41
   a cis-delta15-C34:1-[acp] + a malonyl-[acp] <=> a cis-delta17-3-oxo-C36:1-[acp] + CO(2) + holo-[acyl-carrier protein]  (intracellular)

337. MNXR37201_i, EC 2.3.1.-
   holo-[acyl-carrier protein] + Kdo2-lipid A(6-) <=> (KDO)2-(lauroyl)-lipid IVA + a myristoyl-[acp]  (intracellular)
   Genes: MetaCyc_GJD1_2928_MONOMER

338. MNXR64033_i, EC 2.3.1.41
   a cis-delta7-C26:1-[acp] + a malonyl-[acp] <=> a cis-delta9-3-oxo-C28:1-[acp] + CO(2) + holo-[acyl-carrier protein]  (intracellular)

339. MNXR37880_i, EC 2.3.1.41
   CO(2) + a 3-oxo-hexanoyl-[acp] + holo-[acyl-carrier protein] <=> a butyryl-[acp] + a malonyl-[acp]  (intracellular)

340. MNXR63792_i, EC 2.3.1.41
   H(+) + a butyryl-[acp] + malonyl-CoA <=> CoA + CO(2) + a 3-oxo-hexanoyl-[acp]  (intracellular)
   Genes: MetaCyc_GJD1_5181_MONOMER

341. MNXR63794_i, EC 2.3.1.41
   H(+) + an octanoyl-[acp] + malonyl-CoA <=> CoA + CO(2) + a 3-oxo-decanoyl-[acp]  (intracellular)
   Genes: MetaCyc_GJD1_5181_MONOMER

342. MNXR37882_i, EC 2.3.1.41
   CO(2) + a 3-oxo-decanoyl-[acp] + holo-[acyl-carrier protein] <=> an octanoyl-[acp] + a malonyl-[acp]  (intracellular)

343. RXN3O-1803
   a palmitoyl-[acp] + a malonyl-[acp] <=> a 3-oxo-stearoyl-[acp] + CO(2) + holo-[acyl-carrier protein]  (intracellular)

344. MNXR63788_i, EC 2.3.1.41
   H(+) + a palmitoyl-[acp] + malonyl-CoA <=> a 3-oxo-stearoyl-[acp] + CoA + CO(2)  (intracellular)
   Genes: MetaCyc_GJD1_5181_MONOMER

345. MNXR63795_i, EC 2.3.1.41
   H(+) + a decanoyl-[acp] + malonyl-CoA <=> CoA + CO(2) + a 3-oxo-dodecanoyl-[acp]  (intracellular)
   Genes: MetaCyc_GJD1_5181_MONOMER

346. MNXR37883_i, EC 2.3.1.41
   CO(2) + a 3-oxo-dodecanoyl-[acp] + holo-[acyl-carrier protein] <=> a decanoyl-[acp] + a malonyl-[acp]  (intracellular)

347. MNXR64018_i, EC 2.3.1.41
   a cis-delta19-C38:1-[acp] + a malonyl-[acp] <=> a cis-delta21-3-oxo-C40:1-[acp] + CO(2) + holo-[acyl-carrier protein]  (intracellular)

348. MNXR37884_i, EC 2.3.1.41
   CO(2) + a 3-oxo-myristoyl-[acp] + holo-[acyl-carrier protein] <=> a dodecanoyl-[acp] + a malonyl-[acp]  (intracellular)

349. MNXR24531_i, EC 2.3.1.41
   CoA + CO(2) + a 3-oxo-behenoyl-[acp] <=> icosanoyl-CoA(4-) + a malonyl-[acp]  (intracellular)
   Genes: MetaCyc_GJD1_5181_MONOMER

350. MNXR37790_i
   a 3-oxo-petroslinoyl-[acp] + CO(2) + holo-[acyl-carrier protein] <=> a Δ4-hexadecenoyl-[acp] + a malonyl-[acp]  (intracellular)

351. MNXR37931_i
   a cis-Δ3-decenoyl-[acp] + a malonyl-[acp] <=> a 3-oxo-cis-Δ5-dodecenoyl-[acp] + CO(2) + holo-[acyl-carrier protein]  (intracellular)

352. MNXR62017_i, EC 2.3.1.39
   H(+) + holo-[acyl-carrier protein] + malonyl-CoA <=> CoA + a malonyl-[acp]  (intracellular)
   Genes: MetaCyc_GJD1_5860_MONOMER

353. MNXR62388_i, EC 2.3.1.180
   a 3-oxo-glutaryl-[acp] methyl ester + CoA + CO(2) <=> a malonyl-[acp] + malonyl-CoA methyl ester  (intracellular)
   Genes: MetaCyc_GJD1_5861_MONOMER

354. MNXR19386_i, EC 2.3.1.180
   CoA + CO(2) + an acetoacetyl-[acp] <=> acetyl-CoA(4-) + a malonyl-[acp]  (intracellular)
   Genes: MetaCyc_GJD1_5861_MONOMER

355. MNXR36778_i, EC 2.3.1.179
   a 3-oxo-cis-vaccenoyl-[acp] + CO(2) + holo-[acyl-carrier protein] <=> a palmitoleoyl-[acp] + a malonyl-[acp]  (intracellular)
   Genes: MetaCyc_GJD1_4478_MONOMER or MetaCyc_GJD1_5157_MONOMER or MetaCyc_GJD1_5857_MONOMER

356. MNXR64023_i, EC 2.3.1.179
   a cis,cis-delta7,19-C38:2-[acp] + a malonyl-[acp] <=> a cis,cis-delta9,21-3-oxo-C40:2-[acp] + CO(2) + holo-[acyl-carrier protein]  (intracellular)
   Genes: MetaCyc_GJD1_4478_MONOMER or MetaCyc_GJD1_5157_MONOMER or MetaCyc_GJD1_5857_MONOMER

357. MNXR64055_i, EC 2.3.1.179
   a cis,cis-delta17,35-C54:2-[acp] + a malonyl-[acp] <=> a cis,cis-delta19,37-3-oxo-C56:2-[acp] + CO(2) + holo-[acyl-carrier protein]  (intracellular)
   Genes: MetaCyc_GJD1_4478_MONOMER or MetaCyc_GJD1_5157_MONOMER or MetaCyc_GJD1_5857_MONOMER

358. MNXR64087_i, EC 2.3.1.179
   a cis,cis-delta17,29-C48:2-[acp] + a malonyl-[acp] <=> a cis,cis-delta19,31-3-oxo-C50:2-[acp] + CO(2) + holo-[acyl-carrier protein]  (intracellular)
   Genes: MetaCyc_GJD1_4478_MONOMER or MetaCyc_GJD1_5157_MONOMER or MetaCyc_GJD1_5857_MONOMER

359. MNXR64060_i, EC 2.3.1.179
   a cis,cis-delta13,25-C44:2-[acp] + a malonyl-[acp] <=> a cis,cis-delta15,27-3-oxo-C46:2-[acp] + CO(2) + holo-[acyl-carrier protein]  (intracellular)
   Genes: MetaCyc_GJD1_4478_MONOMER or MetaCyc_GJD1_5157_MONOMER or MetaCyc_GJD1_5857_MONOMER

360. MNXR64046_i, EC 2.3.1.179
   a cis,cis-delta11,23-C42:2-[acp] + a malonyl-[acp] <=> a cis,cis-delta13,25-3-oxo-C44:2-[acp] + CO(2) + holo-[acyl-carrier protein]  (intracellular)
   Genes: MetaCyc_GJD1_4478_MONOMER or MetaCyc_GJD1_5157_MONOMER or MetaCyc_GJD1_5857_MONOMER

361. MNXR64030_i, EC 2.3.1.179
   a cis,cis-delta3,15-C34:2-[acp] + a malonyl-[acp] <=> a cis,cis-delta5,17-3-oxo-C36:2-[acp] + CO(2) + holo-[acyl-carrier protein]  (intracellular)
   Genes: MetaCyc_GJD1_4478_MONOMER or MetaCyc_GJD1_5157_MONOMER or MetaCyc_GJD1_5857_MONOMER

362. MNXR64090_i, EC 2.3.1.179
   a cis,cis-delta15,33-C52:2-[acp] + a malonyl-[acp] <=> a cis,cis-delta17,35-3-oxo-C54:2-[acp] + CO(2) + holo-[acyl-carrier protein]  (intracellular)
   Genes: MetaCyc_GJD1_4478_MONOMER or MetaCyc_GJD1_5157_MONOMER or MetaCyc_GJD1_5857_MONOMER

363. MNXR64081_i, EC 2.3.1.179
   a cis,cis-delta3,21-C40:2-[acp] + a malonyl-[acp] <=> a cis,cis-delta5,23-3-oxo-C42:2-[acp] + CO(2) + holo-[acyl-carrier protein]  (intracellular)
   Genes: MetaCyc_GJD1_4478_MONOMER or MetaCyc_GJD1_5157_MONOMER or MetaCyc_GJD1_5857_MONOMER

364. MNXR64070_i, EC 2.3.1.179
   a cis,cis-delta11,23-3-oxo-C42:2-[acp] + CO(2) + holo-[acyl-carrier protein] <=> a cis,cis-delta9,21-C40:2-[acp] + a malonyl-[acp]  (intracellular)
   Genes: MetaCyc_GJD1_4478_MONOMER or MetaCyc_GJD1_5157_MONOMER or MetaCyc_GJD1_5857_MONOMER

365. MNXR64016_i, EC 2.3.1.179
   a cis,cis-delta13,31-C50:2-[acp] + a malonyl-[acp] <=> a cis,cis-delta15,33-3-oxo-C52:2-[acp] + CO(2) + holo-[acyl-carrier protein]  (intracellular)
   Genes: MetaCyc_GJD1_4478_MONOMER or MetaCyc_GJD1_5157_MONOMER or MetaCyc_GJD1_5857_MONOMER

366. MNXR64069_i, EC 2.3.1.179
   a cis,cis-delta7,25-C44:2-[acp] + a malonyl-[acp] <=> a cis,cis-delta9,27-3-oxo-C46:2-[acp] + CO(2) + holo-[acyl-carrier protein]  (intracellular)
   Genes: MetaCyc_GJD1_4478_MONOMER or MetaCyc_GJD1_5157_MONOMER or MetaCyc_GJD1_5857_MONOMER

367. MNXR64082_i, EC 2.3.1.179
   a cis,cis-delta11,29-3-oxo-C48:2-[acp] + CO(2) + holo-[acyl-carrier protein] <=> a cis,cis-delta9,27-C46:2-[acp] + a malonyl-[acp]  (intracellular)
   Genes: MetaCyc_GJD1_4478_MONOMER or MetaCyc_GJD1_5157_MONOMER or MetaCyc_GJD1_5857_MONOMER

368. MNXR64071_i, EC 2.3.1.179
   a malonyl-[acp] + a cis,cis-delta19-37-C56:2-[acp] <=> a cis,cis-delta21,39-3-oxo-C58:2-[acp] + CO(2) + holo-[acyl-carrier protein]  (intracellular)
   Genes: MetaCyc_GJD1_4478_MONOMER or MetaCyc_GJD1_5157_MONOMER or MetaCyc_GJD1_5857_MONOMER

369. MNXR64088_i, EC 2.3.1.179
   a cis,cis-delta5,17-C36:2-[acp] + a malonyl-[acp] <=> a cis,cis-delta7,19-3-oxo-C38:2-[acp] + CO(2) + holo-[acyl-carrier protein]  (intracellular)
   Genes: MetaCyc_GJD1_4478_MONOMER or MetaCyc_GJD1_5157_MONOMER or MetaCyc_GJD1_5857_MONOMER

370. MNXR64048_i, EC 2.3.1.179
   a cis,cis-delta5,23-C42:2-[acp] + a malonyl-[acp] <=> a cis,cis-delta7,25-3-oxo-C44:2-[acp] + CO(2) + holo-[acyl-carrier protein]  (intracellular)
   Genes: MetaCyc_GJD1_4478_MONOMER or MetaCyc_GJD1_5157_MONOMER or MetaCyc_GJD1_5857_MONOMER

371. MNXR64076_i, EC 2.3.1.179
   a cis,cis-delta15,27-C46:2-[acp] + a malonyl-[acp] <=> a cis,cis-delta17,29-3-oxo-C48:2-[acp] + CO(2) + holo-[acyl-carrier protein]  (intracellular)
   Genes: MetaCyc_GJD1_4478_MONOMER or MetaCyc_GJD1_5157_MONOMER or MetaCyc_GJD1_5857_MONOMER

372. MNXR64010_i, EC 2.3.1.179
   a cis,cis-delta11,29-C48:2-[acp] + a malonyl-[acp] <=> a cis,cis-delta13,31-3-oxo-C50:2-[acp] + CO(2) + holo-[acyl-carrier protein]  (intracellular)
   Genes: MetaCyc_GJD1_4478_MONOMER or MetaCyc_GJD1_5157_MONOMER or MetaCyc_GJD1_5857_MONOMER

373. MNXR38007_i, EC 2.3.1.51
   1-palmitoyl-sn-glycerol 3-phosphate + a palmitoyl-[acp] <=> dipalmitoyl phosphatidate + holo-[acyl-carrier protein]  (intracellular)

374. MNXR63796_i, EC 2.3.1.41
   H(+) + a dodecanoyl-[acp] + malonyl-CoA <=> CoA + CO(2) + a 3-oxo-myristoyl-[acp]  (intracellular)
   Genes: MetaCyc_GJD1_5181_MONOMER

375. MNXR55115_i, EC 3.5.1.6
   H(+) + H(+) + 3-ureido-isobutyrate + H2O <=> CO(2) + NH4(+) + (R)-3-aminoisobutyric acid zwitterion  (intracellular)
   Genes: MetaCyc_GJD1_2473_MONOMER

376. MNXR63219_i
   H(+) + a 2(R)-hydroperoxy fatty acid <=> CO(2) + H2O + fatty aldehyde  (intracellular)

377. MNXR62871_i, EC 4.1.1.-
   H(+) + 3-oxo monocarboxylic acid <=> CO(2) + methyl ketone  (intracellular)

378. MNXR22886_i, EC 4.1.1.72
   H(+) + 3-methyl-2-oxobutanoate <=> CO(2) + isobutyraldehyde  (intracellular)
   Genes: MetaCyc_GJD1_4557_MONOMER

379. MNXR20554_i, EC 1.2.4.4
   (S)-3-methyl-2-oxovalerate + an [apo BCAA dehydrogenase E2 protein] N6-lipoyl-L-lysine <=> [lipoamide acyltransferase] N6-S-[2-methylbutanoyl]dihydrolipoyl-L-lysine + CO(2)  (intracellular)
   Genes: MetaCyc_GJD1_2696_MONOMER

380. MNXR37192_i, EC 2.3.1.168
   2-methylbutanoyl-CoA + an [apo BCAA dehydrogenase E2 protein] N6-dihydrolipoyl-L-lysine <=> [lipoamide acyltransferase] N6-S-[2-methylbutanoyl]dihydrolipoyl-L-lysine + CoA  (intracellular)
   Genes: MetaCyc_GJD1_6347_MONOMER

381. R09094 (MNXR55423_i)
   H(+) + formate <=> CO(2) + H2  (intracellular)
   Genes: MetaCyc_GJD1_1411_MONOMER

382. RXN-13824
   precorrin-6B + S-adenosyl-L-methionine <=> precorrin-7: C44H52N4O14 + S-adenosyl-L-homocysteine + CO(2) + 3 H(+)  (intracellular)
   Genes: MetaCyc_GJD1_6830_MONOMER

383. MNXR9218_i, EC 2.1.1.195
   2 H(+) + S-adenosyl-L-homocysteine + cobalt-precorrin-6A <=> S-adenosyl-L-methionine + cobalt-precorrin-5B  (intracellular)
   Genes: MetaCyc_GJD1_6831_MONOMER

384. MNXR9226_i, EC 3.7.1.12
   H2O + cobalt-precorrin-5A <=> H(+) + cobalt-precorrin-5B + acetaldehyde  (intracellular)
   Genes: MetaCyc_GJD1_6827_MONOMER

385. MNXR1047_i, EC 1.11.1.6
   2 H2O + acetaldehyde <=> hydrogen peroxide + ethanol  (intracellular)
   Genes: MetaCyc_GJD1_2506_MONOMER

386. MNXR23435_i, EC 3.1.3.1
   ethanol + phosphate <=> ethyl phosphate(2-) + H2O  (intracellular)
   Genes: MetaCyc_GJD1_1461_MONOMER or MetaCyc_GJD1_5672_MONOMER

387. MNXR19333_i, EC 1.13.12.16
   nitroethane + dioxygen <=> nitrite + acetaldehyde + MNXM9214_i  (intracellular)
   Genes: MetaCyc_GJD1_5380_MONOMER

388. MNXR62049_i, EC 1.9.6.1
   nitrite + ferricytochrome <=> nitrate + ferrocytochrome  (intracellular)
   Genes: MetaCyc_GJD1_1411_MONOMER

389. MNXR52426_i, EC 1.7.5.1
   2 H(+) + nitrite + H2O + a menaquinone <=> 2 H(+) + nitrate + a menaquinol  (intracellular)
   Genes: MetaCyc_GJD1_1411_MONOMER

390. MNXR52112_i, EC 1.3.5.4
   succinate(2-) + a menaquinone <=> a menaquinol + fumarate(2-)  (intracellular)
   Genes: MetaCyc_GJD1_4507_MONOMER

391. MNXR63934_i, EC 1.3.5.3
   protoporphyrinogen(2-) + 3 a menaquinone <=> 3 a menaquinol + Protoporphyrin  (intracellular)

392. MNXR22505_i, EC 4.3.2.1
   L-canavanine + fumarate(2-) <=> canavaninosuccinate  (intracellular)
   Genes: MetaCyc_GJD1_4952_MONOMER

393. MNXR55084_i, EC 1.4.3.-, 1.4.3.16
   H(+) + succinate(2-) + Iminoaspartate <=> L-aspartate(1-) + fumarate(2-)  (intracellular)
   Genes: MetaCyc_GJD1_7584_MONOMER

394. MNXR61471_i, EC 1.7.2.2
   7 H(+) + nitrite + 6 a reduced c-type cytochrome <=> NH4(+) + 2 H2O + 6 ferricytochrome c  (intracellular)

395. MNXR61914_i, EC 1.9.3.1
   2 H2O + 4 ferricytochrome c <=> 4 a reduced c-type cytochrome + dioxygen  (intracellular)

396. MNXR22215_i
   2 Fe(2+) + 2 dioxygen <=> 2 Fe(3+) + 2 superoxide  (intracellular)

397. MNXR62621_i
   H(+) + Fe(2+) + hydrogen peroxide <=> Fe(3+) + H2O + hydroxyl  (intracellular)

398. MNXR62372_i
   H(+) + 8-oxo-dGTP <=> dGTP(3-) + hydroxyl  (intracellular)

399. MNXR62371_i
   H(+) + 8-oxo-GTP <=> GTP + hydroxyl  (intracellular)

400. superoxide:superoxide oxidoreductase (MNXR4893_i), EC 1.15.1.1
   2 H(+) + 2 superoxide <=> hydrogen peroxide + dioxygen  (intracellular)
   Genes: MetaCyc_GJD1_542_MONOMER

401. MNXR63548_i, EC 1.14.14.9
   H(+) + H2O + (3,4-dihydroxyphenyl)acetate + FAD <=> H(+) + FADH2 + dioxygen + 4-hydroxyphenylacetate  (intracellular)
   Genes: MetaCyc_GJD1_4955_MONOMER

402. MNXR58323_i, EC 1.14.19.-, 1.14.19.6
   2 H2O + linoleate + an oxidized electron acceptor <=> AH2 + oleate + dioxygen  (intracellular)
   Genes: MetaCyc_GJD1_297_MONOMER or MetaCyc_GJD1_4440_MONOMER

403. MNXR62055_i, EC 1.14.-.-
   H2O + 3-demethylubiquinol-8 + an oxidized electron acceptor <=> 5-methoxy-2-methyl-3-octaprenylhydroquinone + AH2 + dioxygen  (intracellular)

404. MNXR36762_i, EC 2.1.1.201
   H(+) + 5-methoxy-2-methyl-3-octaprenylhydroquinone + S-adenosyl-L-homocysteine <=> S-adenosyl-L-methionine + 6-methoxy-2-octaprenylhydroquinone  (intracellular)
   Genes: MetaCyc_GJD1_2781_MONOMER

405. MNXR36761_i, EC 1.14.13.-
   H2O + NADP(+) + 6-methoxy-2-octaprenylhydroquinone <=> H(+) + 2-methoxy-6-(all-trans-octaprenyl)phenol + dioxygen + NADPH  (intracellular)

406. RXN-13991
   a 7,8-dihydroxy-long-chain acyl-[acp]: + dioxygen + a reduced flavodoxin <=> 7-oxoheptanoyl-[acyl-carrier-protein]: + an n-alkanal + 2 H2O + an oxidized flavodoxin  (intracellular)

407. RXN-13834
   acyl-[acyl-carrier protein] + 2 a reduced flavodoxin + 3 dioxygen <=> a pimelyl-[acp] + an n-alkanal + 2 an oxidized flavodoxin + 3 H2O + H(+)  (intracellular)

408. RXN-13836
   a 7-hydroxy-long-chain acyl-[acp]: + a reduced flavodoxin + dioxygen <=> a 7,8-dihydroxy-long-chain acyl-[acp]: + an oxidized flavodoxin + H2O  (intracellular)

409. MNXR62682_i, EC 1.14.14.11
   H(+) + H2O + styrene oxide + FAD <=> H(+) + styrene + FADH2 + dioxygen  (intracellular)
   Genes: MetaCyc_GJD1_5404_MONOMER

410. MNXR1632_i, EC 2.1.1.64
   H(+) + S-adenosyl-L-homocysteine + ubiquinol-8 <=> S-adenosyl-L-methionine + 3-demethylubiquinol-8  (intracellular)
   Genes: MetaCyc_GJD1_3356_MONOMER

411. MNXR24845_i, EC 2.1.1.33
   S-adenosyl-L-homocysteine + N7-methylguanine46 in tRNA <=> guanine46 in tRNA + S-adenosyl-L-methionine  (intracellular)
   Genes: MetaCyc_GJD1_728_MONOMER

412. MNXR57577_i, EC 4.1.99.17
   3 H(+) + 5'-deoxyadenosine + formate + L-methionine zwitterion + 4-amino-2-methyl-5-phosphonatomethylpyrimidine(2-) + carbon monoxide <=> S-adenosyl-L-methionine + 5-amino-1-(5-phosphonato-D-ribosyl)imidazol-3-ium  (intracellular)
   Genes: MetaCyc_GJD1_466_MONOMER

413. MNXR62410_i, EC 2.1.1.177
   H(+) + a 23S rRNA N3-methylpseudouridine1915 + S-adenosyl-L-homocysteine <=> a 23S rRNA pseudouridine1915 + S-adenosyl-L-methionine  (intracellular)
   Genes: MetaCyc_GJD1_7942_MONOMER

414. MNXR19361_i, EC 2.1.1.77
   H(+) + S-adenosyl-L-homocysteine + a protein L-β-isoaspartate α-methyl ester <=> S-adenosyl-L-methionine + a [protein]-L-β-isoaspartate  (intracellular)
   Genes: MetaCyc_GJD1_394_MONOMER

415. S-adenosyl-L-methionine:(E)-prop-1-ene-1,2,3-tricarboxylate 2'-O-methyltransferase (MNXR441_i), EC 2.1.1.144
   trans-aconitate(3-) + S-adenosyl-L-methionine <=> S-adenosyl-L-homocysteine + (2E)-3-(methoxycarbonyl)pent-2-enedioate(2-)  (intracellular)
   Genes: MetaCyc_GJD1_4570_MONOMER

416. MNXR57402_i, EC 2.1.1.198
   H(+) + 2'-O-methylcytidine1402 in 16S rRNA + S-adenosyl-L-homocysteine <=> S-adenosyl-L-methionine + cytidine1402 in 16S rRNA  (intracellular)
   Genes: MetaCyc_GJD1_7629_MONOMER

417. MNXR62420_i, EC 2.1.1.199
   H(+) + N4-methylcytidine1402 in 16S rRNA + S-adenosyl-L-homocysteine <=> S-adenosyl-L-methionine + cytidine1402 in 16S rRNA  (intracellular)
   Genes: MetaCyc_GJD1_4073_MONOMER

418. RXN-13826
   precorrin-7: C44H52N4O14 + S-adenosyl-L-methionine <=> precorrin-8X(7-) + S-adenosyl-L-homocysteine + 2 H(+)  (intracellular)
   Genes: MetaCyc_GJD1_6830_MONOMER

419. MNXR32316_i, EC 2.1.1.152
   H(+) + S-adenosyl-L-homocysteine + acetate + precorrin-6A <=> precorrin-5(8-) + S-adenosyl-L-methionine + H2O  (intracellular)

420. MNXR4115_i, EC 2.1.1.130
   H(+) + precorrin-3A(7-) + S-adenosyl-L-homocysteine <=> S-adenosyl-L-methionine + precorrin-2(7-)  (intracellular)
   Genes: MetaCyc_GJD1_6835_MONOMER

421. R02961 (MNXR19359_i), EC 2.1.1.72
   H(+) + DNA-6-Methyl-Amino-Purines + S-adenosyl-L-homocysteine <=> DNA-Adenines + S-adenosyl-L-methionine  (intracellular)
   Genes: MetaCyc_GJD1_36_MONOMER

422. MNXR61481_i, EC 2.1.1.113
   H(+) + S-adenosyl-L-homocysteine + a DNA-N4-methylcytosine <=> DNA-Cytosines + S-adenosyl-L-methionine  (intracellular)
   Genes: MetaCyc_GJD1_36_MONOMER

423. MNXR24120_i, EC 2.4.99.17
   2 H(+) + an epoxyqueuosine34 in tRNA + adenine + L-methionine zwitterion <=> a 7-aminomethyl-7-deazaguanosine34 in tRNA + S-adenosyl-L-methionine  (intracellular)
   Genes: MetaCyc_GJD1_6414_MONOMER

424. MNXR63854_i, EC 2.4.2.29
   7-ammoniomethyl-7-deazaguanine + a guanine34 in tRNA <=> a 7-aminomethyl-7-deazaguanosine34 in tRNA + guanine  (intracellular)
   Genes: MetaCyc_GJD1_6413_MONOMER

425. MNXR21575_i, EC 2.1.1.192
   2 S-adenosyl-L-methionine + adenine2503 in 23S rRNA <=> 2-methyladenine2503 in 23S rRNA + S-adenosyl-L-homocysteine + 5'-deoxyadenosine + L-methionine zwitterion  (intracellular)
   Genes: MetaCyc_GJD1_5904_MONOMER

426. MNXR57540_i, EC 2.1.1.228
   H(+) + S-adenosyl-L-homocysteine + N1-methylguanine37 in tRNA <=> guanine37 in tRNA + S-adenosyl-L-methionine  (intracellular)
   Genes: MetaCyc_GJD1_5846_MONOMER

427. MNXR24277_i
   S-adenosyl-L-homocysteine + a methylated ribosomal protein L11 <=> S-adenosyl-L-methionine + a non-methylated ribosomal protein L11  (intracellular)
   Genes: MetaCyc_GJD1_4144_MONOMER

428. MNXR62389_i, EC 2.1.1.197
   S-adenosyl-L-homocysteine + malonyl-CoA methyl ester <=> S-adenosyl-L-methionine + malonyl-CoA  (intracellular)

429. MNXR61852_i, EC 6.4.1.2
   H(+) + ADP + phosphate + malonyl-CoA <=> acetyl-CoA(4-) + ATP + bicarbonate  (intracellular)
   Genes: MetaCyc_GJD1_2671_MONOMER

430. MNXR20175_i, EC 6.3.4.14
   H(+) + a carboxylated-biotinylated [BCCP dimer] + ADP + phosphate <=> ATP + bicarbonate + a biotinylated [BCCP dimer]  (intracellular)

431. MNXR62331_i, EC 1.2.1.27
   H(+) + NADH(2-) + bicarbonate + propanoyl-CoA <=> CoA + H2O + NAD(+) + (S)-methylmalonate semialdehyde  (intracellular)
   Genes: MetaCyc_GJD1_6104_MONOMER

432. RXN-14056
   (R)-methylmalonate-semialdehyde <=> (S)-methylmalonate semialdehyde  (intracellular)

433. MNXR22918_i, EC 1.8.1.4
   H(+) + NADH(2-) + an [apo BCAA dehydrogenase E2 protein] N6-lipoyl-L-lysine <=> an [apo BCAA dehydrogenase E2 protein] N6-dihydrolipoyl-L-lysine + NAD(+)  (intracellular)

434. MNXR61993_i, EC 2.3.1.168
   a [apo BCAA dehydrogenase E2 protein] N6-S-[3-methylbutanoyl]dihydrolipoyl-L-lysine + CoA <=> an [apo BCAA dehydrogenase E2 protein] N6-dihydrolipoyl-L-lysine + isovaleryl-CoA  (intracellular)
   Genes: MetaCyc_GJD1_6347_MONOMER

435. MNXR19382_i, EC 2.3.1.168
   isobutyryl-CoA + an [apo BCAA dehydrogenase E2 protein] N6-dihydrolipoyl-L-lysine <=> an [apo BCAA dehydrogenase E2 protein] N6-S-[2-methylpropanoyl]dihydrolipoyl-L-lysine + CoA  (intracellular)
   Genes: MetaCyc_GJD1_6347_MONOMER

436. MNXR61463_i, EC 1.2.4.4
   H(+) + 3-methyl-2-oxobutanoate + an [apo BCAA dehydrogenase E2 protein] N6-lipoyl-L-lysine <=> an [apo BCAA dehydrogenase E2 protein] N6-S-[2-methylpropanoyl]dihydrolipoyl-L-lysine + CO(2)  (intracellular)

437. MNXR22038_i
   H(+) + a reduced hydrogenase 3 + CO(2) <=> an oxidized hydrogenase 3 + formate  (intracellular)
   Genes: MetaCyc_GJD1_121_MONOMER or MetaCyc_GJD1_122_MONOMER

438. MNXR62576_i
   2 H(+) + a reduced hydrogenase 3 <=> an oxidized hydrogenase 3 + H2  (intracellular)

439. Formyl-L-methionyl peptide amidohydrolase (MNXR7342_i), EC 3.5.1.88
   H2O + formyl-L-methionyl peptide <=> H(+) + formate + methionyl peptide  (intracellular)
   Genes: MetaCyc_GJD1_1523_MONOMER

440. GTP 7,8-8,9-dihydrolase (MNXR2834_i), EC 3.5.4.16
   H2O + GTP <=> H(+) + formate + 7,8-dihydroneopterin 3'-triphosphate(4-)  (intracellular)
   Genes: MetaCyc_GJD1_541_MONOMER

441. glycinamide ribonucleotide transformylase (MNXR2552_i), EC 2.1.2.-
   H(+) + N(2)-formyl-N(1)-(5-phospho-D-ribosyl)glycinamide(2-) + ADP + phosphate <=> ATP + formate + N(1)-(5-phospho-D-ribosyl)glycinamide(1-)  (intracellular)
   Genes: MetaCyc_GJD1_7320_MONOMER

442. 3-methyl-2-oxobutanoate:NAD+ oxidoreductase (CoA-mehtylpropanoylating) (MNXR3956_i), EC 1.2.1.25
   CoA + 3-methyl-2-oxobutanoate + NAD(+) <=> NADH(2-) + CO(2) + isobutyryl-CoA  (intracellular)

443. MNXR57132_i, EC 1.2.7.4
   H(+) + CO(2) + reduced ferredoxin <=> oxidized ferredoxin + H2O + carbon monoxide  (intracellular)